L-histidine biosynthesis in an organism or community that the file does not name
Subsystem of Generated from BioCyc Pathway/Genome Database (bioasp/shogen), a genome-scale metabolic model of an organism or community that the file does not name. It holds 10 reactions.
The model file names no subsystems; reactions are grouped by the subsystem or pathway that their identifiers have in BiGG, VMH, KEGG or MetaCyc, so a group may be only a fragment of its pathway.

reaction | equation | compartment | EC | gene rule | PMID
Phosphoribosyl-ATP pyrophosphohydrolase | phosphoribosyl-ATP: C15H19N5O20P4 + H2O: H2O => H+: H + 1-(5-phospho-D-ribosyl)-AMP: C15H19N5O14P2 + diphosphate: HO7P2 | CCO-CYTOSOL | - | - | -
1-(5-phospho-D-ribosyl)-AMP 1,6-hydrolase | 1-(5-phospho-D-ribosyl)-AMP: C15H19N5O14P2 + H2O: H2O => 1-(5-phosphoribosyl)-5-[(5-phosphoribosylamino)methylideneamino]imidazole-4-carboxamide: C15H21N5O15P2 | CCO-CYTOSOL | - | - | -
N-(5'-Phospho-D-ribosylformimino)-5-amino-1- | 1-(5-phosphoribosyl)-5-[(5-phosphoribosylamino)methylideneamino]imidazole-4-carboxamide: C15H21N5O15P2 => phosphoribulosylformimino-AICAR-P: C15H21N5O15P2 | CCO-CYTOSOL | - | - | -
Imidazole-glycerol-3-phosphate synthase | phosphoribulosylformimino-AICAR-P: C15H21N5O15P2 + L-glutamine: C5H10N2O3 => H+: H + L-glutamate: C5H8NO4 + D-erythro-imidazole-glycerol-phosphate: C6H9N2O6P + aminoimidazole carboxamide ribonucleotide: C9H13N4O8P | CCO-CYTOSOL | - | - | -
D-erythro-1-(Imidazol-4-yl)glycerol 3-phosphate hydro-lyase | D-erythro-imidazole-glycerol-phosphate: C6H9N2O6P => imidazole acetol-phosphate: C6H7N2O5P + H2O: H2O | CCO-CYTOSOL | - | - | -
5-Amino-2-oxopentanoate:2-oxoglutarate aminotransferase | imidazole acetol-phosphate: C6H7N2O5P + L-glutamate: C5H8NO4 <=> L-histidinol-phosphate: C6H11N3O4P + 2-oxoglutarate: C5H4O5 | CCO-CYTOSOL | - | - | -
L-Histidinol-phosphate phosphohydrolase | L-histidinol-phosphate: C6H11N3O4P + H2O: H2O => histidinol: C6H12N3O + phosphate: HO4P | CCO-CYTOSOL | - | - | -
L-Histidinol:NAD+ oxidoreductase | histidinol: C6H12N3O + NAD+: C21H26N7O14P2 => H+: H + histidinal: C6H10N3O + NADH: C21H27N7O14P2 | CCO-CYTOSOL | - | - | -
L-Histidinal:NAD+ oxidoreductase | histidinal: C6H10N3O + NAD+: C21H26N7O14P2 + H2O: H2O => 2 H+: H + L-histidine: C6H9N3O2 + NADH: C21H27N7O14P2 | CCO-CYTOSOL | - | - | -
1-(5-Phospho-D-ribosyl)-ATP:pyrophosphate phosphoribosyl-transferase | phosphoribosyl-ATP: C15H19N5O20P4 + diphosphate: HO7P2 <=> ATP: C10H12N5O13P3 + 5-phospho-alpha-D-ribose 1-diphosphate: C5H8O14P3 | CCO-CYTOSOL | - | - | -